De Novo Triacylglycerol Biosynthesis TG(8:0/a-13:0/i-24:0) (SMP0037400, PW038303)

Organism: Homo sapiens
Category: Metabolite Pathway / Metabolic

Reactions:
1. NADH + Dihydroxyacetone phosphate + Hydrogen Ion => NAD + Glycerol 3-phosphate; catalyst: Glycerol-3-phosphate dehydrogenase [NAD(+)], cytoplasmic (GPD1)
2. Octanoyl-CoA + Glycerol 3-phosphate => Coenzyme A + LPA(8:0/0:0); catalyst: Glycerol-3-phosphate acyltransferase 1, mitochondrial (GPAM)
3. LPA(8:0/0:0) + Anteisotridecanoyl-CoA => Coenzyme A + PA(8:0/a-13:0); catalyst: 1-acyl-sn-glycerol-3-phosphate acyltransferase alpha (AGPAT1)
4. Water + PA(8:0/a-13:0) => DG(8:0/a-13:0/0:0) + Phosphate; catalyst: Phosphatidate phosphatase LPIN1 (LPIN1)
5. Isotetracosanoyl-CoA + DG(8:0/a-13:0/0:0) => Coenzyme A + TG(8:0/a-13:0/i-24:0); catalyst: Diacylglycerol O-acyltransferase 1 (DGAT1)

Linked pathways:
Glycolysis via Dihydroxyacetone phosphate

Proteins:
Glycerol-3-phosphate acyltransferase 1, mitochondrial (GPAM, Q9HCL2); Glycerol-3-phosphate dehydrogenase [NAD(+)], cytoplasmic (GPD1, P21695); 1-acyl-sn-glycerol-3-phosphate acyltransferase alpha (AGPAT1, Q99943); Diacylglycerol O-acyltransferase 1 (DGAT1, O75907); Phosphatidate phosphatase LPIN1 (LPIN1, Q14693)

Metabolites:
Anteisotridecanoyl-CoA; Coenzyme A; DG(8:0/a-13:0/0:0); Dihydroxyacetone phosphate; Glycerol 3-phosphate; Hydrogen Ion; Isotetracosanoyl-CoA; LPA(8:0/0:0); NAD; NADH; Octanoyl-CoA; PA(8:0/a-13:0); Phosphate; TG(8:0/a-13:0/i-24:0); Water

Summary:
A triglyceride (TG, triacylglycerol, TAG, or triacylglyceride) is an ester derived from glycerol and three fatty acids. Triglycerides are the main constituents of body fat in humans and other animals, as well as vegetable fat. They are also present in the blood to enable the bidirectional transference of adipose fat and blood glucose from the liver, and are a major component of human skin oils. (Wikipedia) De novo biosynthesis of triglycerides is also known as the phosphatidic acid pathway, and it is mainly associated with the liver and adipose tissue. All membrane-localized enzymes are coloured dark green in the image. First, dihydroxyacetone phosphate (or glycerone phosphate) from glycolysis is used by the cytosolic enzyme glycerol-3-phosphate dehydrogenase [NAD(+)] to synthesize sn-glycerol 3-phosphate. Second, the mitochondrial outer membrane enzyme glycerol-3-phosphate acyltransferase esterifies an acyl-group to the sn-1 position of sn-glycerol 3-phosphate to form 1-acyl-sn-glycerol 3-phosphate (lysophosphatidic acid or LPA). The next three steps are localized to the endoplasmic reticulum membrane. The enzyme 1-acyl-sn-glycerol-3-phosphate acyltransferase converts LPA into phosphatidic acid (1,2-diacyl-sn-glycerol 3-phosphate) by esterifying an acyl-group to the sn-2 position of the glycerol backbone. Next, magnesium-dependent phosphatidate phosphatase catalyzes the conversion of phosphatidic acid into diacylglycerol. Last, the enzyme diacylglycerol O-acyltransferase synthesizes triacylglycerol from diacylglycerol and a fatty acyl-CoA.

References:
PMID 18238778, PMID 21873652, PMID 16214399, PMID 8944226, PMID 24549054, PMID 7772607, PMID 14702039, PMID 17974005